One subsystem of Generated by homology with MetaCyc database (JunGeng/Microbiota-D3), a genome-scale metabolic model of an organism or community that the file does not name: 8 reactions and 8 genes.

reaction | equation | compartment | EC | gene rule | PMID
glutamate racemase | L-glutamate ⇌ D-glutamate | system | 5.1.1.3 | WP_004608661.1 | -
UDP-N-acetylmuramoylalanine--D-glutamate ligase;UDP-N-acetylmuramoyl-L-alaninemdashD-glutamate ligase | ATP + UDP-N-acetyl-alpha-D-muramoyl-L-alanine + D-glutamate → ADP + H+ + phosphate + UDP-N-acetyl-alpha-D-muramoyl-L-alanyl-D-glutamate | system | 6.3.2.9 | WP_004610398.1 | -
UDP-N-acetylmuramoyl-L-alanyl-D-glutamate--L-lysine ligase;UDP-N-acetylmuramoyl-L-alanyl-D-glutamate--lysine ligase | ATP + L-lysine + UDP-N-acetyl-alpha-D-muramoyl-L-alanyl-D-glutamate → ADP + UDP-N-acetyl-alpha-D-muramoyl-L-alanyl-gamma-D-glutamyl-L-lysine + H+ + phosphate | system | 6.3.2.7 | WP_004609022.1 | -
UDP-N-acetylmuramoyl-tripeptide--D-alanyl-D-alanine ligase | ATP + UDP-N-acetyl-alpha-D-muramoyl-L-alanyl-gamma-D-glutamyl-L-lysine + D-alanyl-D-alanine → ADP + UDP-N-acetyl-alpha-D-muramoyl-L-alanyl-gamma-D-glutamyl-L-lysyl-D-alanyl-D-alanine + H+ + phosphate | system | 6.3.2.10 | WP_004610953.1 | -
D-alanine-D-alanine ligase;D-alaninemdashD-alanine ligase;D-alanine--D-alanine ligase;D-alanine:D-alanine ligase | ATP + 2 D-alanine → ADP + D-alanyl-D-alanine + H+ + phosphate | system | 6.3.2.4 | WP_004610954.1 | -
UDP-N-acetylglucosamine 1-carboxyvinyltransferase;UDP-N-acetylglucosamine enolpyruvyl transferase | phosphoenolpyruvate + UDP-N-acetyl-alpha-D-glucosamine → phosphate + UDP-N-acetyl-alpha-D-glucosamine-enolpyruvate | system | 2.5.1.7 | WP_004610686.1 | -
UDP-N-acetylenolpyruvylglucosamine reductase;UDP-N-acetylenolpyruvoylglucosamine reductase | NADPH + H+ + UDP-N-acetyl-alpha-D-glucosamine-enolpyruvate → NADP+ + UDP-N-acetyl-alpha-D-muramate | system | 1.3.1.98 | WP_004610442.1 | -
UDP-N-acetylmuramatemdashL-alanine ligase;UDP-N-acetylmuramate--L-alanine ligase;UDP-N-acetylmuramoyl--L-alanine ligase | ATP + L-alanine + UDP-N-acetyl-alpha-D-muramate → ADP + UDP-N-acetyl-alpha-D-muramoyl-L-alanine + H+ + phosphate | system | 6.3.2.8 | WP_004608722.1 | -

Genes: WP_004608661.1, WP_004610954.1, WP_004609022.1, WP_004610953.1, WP_004610442.1, WP_004610686.1, WP_004610398.1, WP_004608722.1

Subsystem: UDP-N-acetylmuramoyl-pentapeptide biosynthesis II (lysine-containing)